Organism: Saccharomyces cerevisiae
Category: Metabolic

## Summary
The biosynthesis of cardiolipin (CL) begins in the endoplasmic reticulum. Glycerone phosphate interacts with an NADPH resulting in the release of NADP and glycerol 3-phosphate. Glycerol 3-phosphate reacts with glycerol-3-phosphate O-acyltransferase resulting in the release of 1-acyl-sn-glycerol 3-phosphate (lysophosphatidic acid or LysoPA). The resulting compound reacts with an acyl-CoA via lysophosphatidate acyltransferase, resulting in the release of a phosphatidic acid (PA or 1,2-diacyl-sn-glycerol 3-phosphate). Phosphatidic acid is transported to the mitochondrial outer membrane. Once in, it gets transported into the mitochondrial inner membrane. The phosphatidic acid reacts with cytidine triphosphate through a phosphatidate cytidyltransferase resulting in the release of a CDP-diacylglycerol (CDP-DG). The resulting compound reacts with a glycerol 3-phosphate through a CDP-diacylglycerol-glycerol-3-phosphate 3-phosphatidyltransferase resulting in the release of cytidine monophosphate and phosphatidylglycerophosphate (PGP). PGP reacts with phosphatidylglycerophosphatase GEP4 resulting in the release of phosphatidylglycerol (PG). PG reacts with a CDP-DG through a cardiolipin synthase resulting in the release of CL and cytidine monophosphate. Cardiolipin remodelling begins with the removal of an acyl chain to form 1-monolysocardiolipin (1-MLCL) via the lipase Cld1p. This is followed by the enzyme Taz1p transferring an acyl chain from a phospholipid (e.g. phosphatidylcholine) to reform cardiolipin.

## Proteins
Glycerol-3-phosphate O-acyltransferase 2 (GPT2, P36148); Glycerol-3-phosphate O-acyltransferase 1 (SCT1, P32784); acyl-CoA:lyso-phospholipid acyltransferase (ALE1, Q08548); Probable 1-acyl-sn-glycerol-3-phosphate acyltransferase (SLC1, P33333); Lipase 4 (TGL4, P36165); Lysophosphatidic acid:oleoyl-CoA acyltransferase 1 (LOA1, Q06508); Lipase 5 (TGL5, Q12043); CDP-diacylglycerol--glycerol-3-phosphate 3-phosphatidyltransferase (PGS1, P25578); Phosphatidate cytidylyltransferase, mitochondrial (TAM41, P53230); Phosphatidylglycerophosphatase GEP4, mitochondrial (GEP4, P38812); Protein UPS1, mitochondrial (UPS1, Q05776); Mitochondrial distribution and morphology protein 34 (MDM34, P53083); Phosphatidate cytidylyltransferase (CDS1, P38221); Mitochondrial distribution and morphology protein 35 (MDM35, O60200); Maintenance of mitochondrial morphology protein 1 (MMM1, P41800); Mitochondrial distribution and morphology protein 10 (MDM10, P18409); Mitochondrial distribution and morphology protein 12 (MDM12, Q92328); Cardiolipin synthase (CMP-forming) (CRD1, Q07560); lipase Cldp1 (CENPK1137D_3078, N1P9W4); transacylase Taz1p (CENPK1137D_1833, N1NWI7)

## Metabolites
(2E)-Hexadecenoyl-CoA; 1-MLCL(0:0/16:0/16:0/16:0); 1-palmitoylglycerol 3-phosphate; 2-MLCL(16:0/16:0/16:0/0:0); CDP-DG(14:0/14:1(11Z)); CDP-DG(14:1(11Z)/24:1(11Z)); CL(14:0/14:1(11Z)/14:1(11Z)/24:1(11Z)); Coenzyme A; Cytidine monophosphate; Cytidine triphosphate; Glycerol 3-phosphate; Glycerone phosphate; Hydrogen Ion; NADP; NADPH; PA(14:0/14:1(11Z)); PG(16:0/16:0); PGP(16:0/16:0); Palmityl-CoA; Phosphate; Pyrophosphate; Water

## Reactions and transport
1. Hydrogen Ion + Glycerone phosphate + NADPH => NADP + Glycerol 3-phosphate
2. (2E)-Hexadecenoyl-CoA + Glycerol 3-phosphate => Coenzyme A + 1-palmitoylglycerol 3-phosphate; catalysed by Glycerol-3-phosphate O-acyltransferase (GPT2, SCT1)
3. Palmityl-CoA + 1-palmitoylglycerol 3-phosphate => Coenzyme A + PA(14:0/14:1(11Z)); catalysed by oleoyl-CoA: lysophosphatidate acyltransferase (LOA1, ALE1, TGL4, SLC1, TGL5)
4. Transport: PA(14:0/14:1(11Z)) [Mitochondrial Outer Membrane] => PA(14:0/14:1(11Z)) [Inner Membrane]; transporter: Ups1/Mdm35p heterodimer (UPS1, MDM35)
5. Transport: PA(14:0/14:1(11Z)) [Endoplasmic Reticulum] => PA(14:0/14:1(11Z)) [Mitochondrial Outer Membrane]; transporter: ERMES COMPLEX (MMM1, MDM12, MDM10, MDM34)
6. PA(14:0/14:1(11Z)) + Cytidine triphosphate + Hydrogen Ion => CDP-DG(14:0/14:1(11Z)) + Pyrophosphate; catalysed by Phosphatidate cytidylyltransferase (CDS1, TAM41); EC 2.7.7.41
7. CDP-DG(14:0/14:1(11Z)) + Glycerol 3-phosphate => Cytidine monophosphate + PGP(16:0/16:0) + Hydrogen Ion; catalysed by CDP-diacylglycerol--glycerol-3-phosphate 3-phosphatidyltransferase (PGS1); EC 2.7.8.5
8. Water + PGP(16:0/16:0) => PG(16:0/16:0) + Phosphate; catalysed by Phosphatidylglycerophosphatase GEP4, mitochondrial (GEP4); EC 3.1.3.27
9. PG(16:0/16:0) + CDP-DG(14:1(11Z)/24:1(11Z)) => Cytidine monophosphate + CL(14:0/14:1(11Z)/14:1(11Z)/24:1(11Z)) + Hydrogen Ion; catalysed by Cardiolipin synthase (CMP-forming) (CRD1); EC 2.7.8.41
10. CL(14:0/14:1(11Z)/14:1(11Z)/24:1(11Z)) => CL(14:0/14:1(11Z)/14:1(11Z)/24:1(11Z)) (the change is not specified)
11. CL(14:0/14:1(11Z)/14:1(11Z)/24:1(11Z)) => 1-MLCL(0:0/16:0/16:0/16:0); catalysed by lipase Cldp1 (CENPK1137D_3078)
12. 1-MLCL(0:0/16:0/16:0/16:0) => 2-MLCL(16:0/16:0/16:0/0:0)
13. 2-MLCL(16:0/16:0/16:0/0:0) => 2-MLCL(16:0/16:0/16:0/0:0) (the change is not specified)
14. 2-MLCL(16:0/16:0/16:0/0:0) => CL(14:0/14:1(11Z)/14:1(11Z)/24:1(11Z)); catalysed by transacylase Taz1p (CENPK1137D_1833)

Pathway: Cardiolipin Biosynthesis CL(14:0/14:1(11Z)/14:1(11Z)/24:1(11Z)) (SMP0007422, PW008280)